Glycerophospholipid metabolism in Campylobacter insulaenigrae NCTC 12927
Subsystem of KBase model GCF_000816185.1, a genome-scale metabolic model of Campylobacter insulaenigrae NCTC 12927. It holds 58 reactions and 10 genes.
The model file names no subsystems; reactions are grouped by the subsystem or pathway that their identifiers have in BiGG, VMH, KEGG or MetaCyc, so a group may be only a fragment of its pathway.

- ATP + 1,2-Diacyl-sn-glycerol ditetradec-7-enoyl ⇌ ADP + 1,2-ditetradec-7-enoyl-sn-glycerol 3-phosphate in the cytosol. diacylglycerol kinase (n-C14:1) (EC 2.7.1.107), encoded by CINS_RS00240.
- CTP + 1,2-ditetradec-7-enoyl-sn-glycerol 3-phosphate ⇌ PPi + H+ + CDP-1,2-ditetradec-7-enoylglycerol in the cytosol. CDP-diacylglycerol synthetase (n-C14:1) (EC 2.7.7.41), encoded by CINS_RS07325.
- Glycerol-3-phosphate + CDP-1,2-ditetradec-7-enoylglycerol ⇌ CMP + Phosphatidylglycerophosphate ditetradec-7-enoyl in the cytosol. Phosphatidylglycerol synthase (n-C14:1) (EC 2.7.8.5), encoded by pgsA.
- H2O + Phosphatidylglycerophosphate ditetradec-7-enoyl → Phosphate + H+ + Phosphatidylglycerol ditetradec-7-enoyl in the cytosol. phosphatidylglycerol phosphate phosphatase (n-C14:1) (EC 3.1.3.27), encoded by CINS_RS01195.
- L-Serine + CDP-1,2-ditetradec-7-enoylglycerol → CMP + 2 H+ + phosphatidylserine ditetradec-7-enoyl in the cytosol. Phosphatidylserine syntase (n-C14:1) (EC 2.7.8.8), encoded by pssA.
- 2 H+ + phosphatidylserine ditetradec-7-enoyl ⇌ CO2 + phosphatidylethanolamine ditetradec-7-enoyl in the cytosol. Phosphatidylserine decarboxylase (n-C14:1) (EC 4.1.1.65), encoded by CINS_RS02475.
- NADP + Glycerol-3-phosphate ⇌ NADPH + H+ + Glycerone-phosphate in the cytosol. sn-Glycerol-3-phosphate:NADP+ 2-oxidoreductase (EC 1.1.1.94), encoded by CINS_RS05810.
- NAD + Glycerol-3-phosphate ⇌ NADH + H+ + Glycerone-phosphate in the cytosol. sn-Glycerol-3-phosphate:NAD+ 2-oxidoreductase (EC 1.1.1.8, 1.1.1.94), encoded by CINS_RS05810.
- H+ + Glycerol-3-phosphate + Octadecanoyl-ACP → ACP + 1-octadecanoyl-sn-glycerol 3-phosphate in the cytosol. glycerol-3-phosphate acyltransferase (C18:0) (EC 2.3.1.15), encoded by plsY and plsX.
- 2 H+ + Octadecanoyl-ACP + 1-octadecanoyl-sn-glycerol 3-phosphate → ACP + 1,2-dioctadecanoyl-sn-glycerol 3-phosphate in the cytosol. 1-octadecanoyl-sn-glycerol 3-phosphate O-acyltransferase (n-C18:0) (EC 2.3.1.51), encoded by CINS_RS03410.
- CTP + 1,2-dioctadecanoyl-sn-glycerol 3-phosphate ⇌ PPi + H+ + CDP-1,2-dioctadecanoylglycerol in the cytosol. CDP-diacylglycerol synthetase (n-C18:0) (EC 2.7.7.41), encoded by CINS_RS07325.
- L-Serine + CDP-1,2-dioctadecanoylglycerol → CMP + 2 H+ + phosphatidylserine dioctadecanoyl in the cytosol. Phosphatidylserine syntase (n-C18:0) (EC 2.7.8.8), encoded by pssA.
- 2 H+ + phosphatidylserine dioctadecanoyl ⇌ CO2 + phosphatidylethanolamine dioctadecanoyl in the cytosol. Phosphatidylserine decarboxylase (n-C18:0) (EC 4.1.1.65), encoded by CINS_RS02475.
- Glycerol-3-phosphate + CDP-1,2-dioctadecanoylglycerol ⇌ CMP + Phosphatidylglycerophosphate dioctadecanoyl in the cytosol. Phosphatidylglycerol synthase (n-C18:0) (EC 2.7.8.5), encoded by pgsA.
- H2O + Phosphatidylglycerophosphate dioctadecanoyl → Phosphate + H+ + Phosphatidylglycerol dioctadecanoyl in the cytosol. phosphatidylglycerol phosphate phosphatase (n-C18:0) (EC 3.1.3.27), encoded by CINS_RS01195.
- ATP + 1,2-Diacyl-sn-glycerol dioctadecanoyl ⇌ ADP + 1,2-dioctadecanoyl-sn-glycerol 3-phosphate in the cytosol. diacylglycerol kinase (n-C18:0) (EC 2.7.1.107), encoded by CINS_RS00240.
- ATP + 1,2-Diacyl-sn-glycerol dioctadec-11-enoyl ⇌ ADP + 1,2-dioctadec-11-enoyl-sn-glycerol 3-phosphate in the cytosol. diacylglycerol kinase (n-C18:1) (EC 2.7.1.107), encoded by CINS_RS00240.
- CTP + 1,2-dioctadec-11-enoyl-sn-glycerol 3-phosphate ⇌ PPi + H+ + CDP-1,2-dioctadec-11-enoylglycerol in the cytosol. CDP-diacylglycerol synthetase (n-C18:1) (EC 2.7.7.41), encoded by CINS_RS07325.
- Glycerol-3-phosphate + CDP-1,2-dioctadec-11-enoylglycerol ⇌ CMP + Phosphatidylglycerophosphate dioctadec-11-enoyl in the cytosol. Phosphatidylglycerol synthase (n-C18:1) (EC 2.7.8.5), encoded by pgsA.
- H2O + Phosphatidylglycerophosphate dioctadec-11-enoyl → Phosphate + H+ + Phosphatidylglycerol dioctadec-11-enoyl in the cytosol. phosphatidylglycerol phosphate phosphatase (n-C18:1) (EC 3.1.3.27), encoded by CINS_RS01195.
- L-Serine + CDP-1,2-dioctadec-11-enoylglycerol → CMP + 2 H+ + phosphatidylserine dioctadec-11-enoyl in the cytosol. Phosphatidylserine syntase (n-C18:1) (EC 2.7.8.8), encoded by pssA.
- 2 H+ + phosphatidylserine dioctadec-11-enoyl ⇌ CO2 + phosphatidylethanolamine dioctadec-11-enoyl in the cytosol. Phosphatidylserine decarboxylase (n-C18:1) (EC 4.1.1.65), encoded by CINS_RS02475.
- ATP + 1,2-Diacyl-sn-glycerol dihexadecanoyl ⇌ ADP + 1,2-dihexadecanoyl-sn-glycerol 3-phosphate in the cytosol. diacylglycerol kinase (n-C16:0) (EC 2.7.1.107), encoded by CINS_RS00240.
- CTP + 1,2-dihexadecanoyl-sn-glycerol 3-phosphate ⇌ PPi + H+ + CDP-1,2-dihexadecanoylglycerol in the cytosol. CDP-diacylglycerol synthetase (n-C16:0) (EC 2.7.7.41), encoded by CINS_RS07325.
- Glycerol-3-phosphate + CDP-1,2-dihexadecanoylglycerol ⇌ CMP + Phosphatidylglycerophosphate dihexadecanoyl in the cytosol. Phosphatidylglycerol synthase (n-C16:0) (EC 2.7.8.5), encoded by pgsA.
- H2O + Phosphatidylglycerophosphate dihexadecanoyl → Phosphate + H+ + Phosphatidylglycerol dihexadecanoyl in the cytosol. phosphatidylglycerol phosphate phosphatase (n-C16:0) (EC 3.1.3.27), encoded by CINS_RS01195.
- L-Serine + CDP-1,2-dihexadecanoylglycerol → CMP + 2 H+ + phosphatidylserine dihexadecanoyl in the cytosol. Phosphatidylserine syntase (n-C16:0) (EC 2.7.8.8), encoded by pssA.
- 2 H+ + phosphatidylserine dihexadecanoyl ⇌ CO2 + phosphatidylethanolamine dihexadecanoyl in the cytosol. Phosphatidylserine decarboxylase (n-C16:0) (EC 4.1.1.65), encoded by CINS_RS02475.
- Glycerol-3-phosphate + Dodecanoyl-ACP → ACP + 1-dodecanoyl-sn-glycerol 3-phosphate in the cytosol. glycerol-3-phosphate acyltransferase (C12:0) (EC 2.3.1.15), encoded by plsY and plsX.
- H+ + Dodecanoyl-ACP + 1-dodecanoyl-sn-glycerol 3-phosphate → ACP + 1,2-didodecanoyl-sn-glycerol 3-phosphate in the cytosol. 1-tetradecanoyl-sn-glycerol 3-phosphate O-acyltransferase (n-C12:0) (EC 2.3.1.51), encoded by CINS_RS03410.
- CTP + 1,2-didodecanoyl-sn-glycerol 3-phosphate ⇌ PPi + H+ + CDP-1,2-didodecanoylglycerol in the cytosol. CDP-diacylglycerol synthetase (n-C12:0) (EC 2.7.7.41), encoded by CINS_RS07325.
- L-Serine + CDP-1,2-didodecanoylglycerol → CMP + 2 H+ + phosphatidylserine didodecanoyl in the cytosol. Phosphatidylserine syntase (n-C12:0) (EC 2.7.8.8), encoded by pssA.
- 2 H+ + phosphatidylserine didodecanoyl ⇌ CO2 + phosphatidylethanolamine didodecanoyl in the cytosol. Phosphatidylserine decarboxylase (n-C12:0) (EC 4.1.1.65), encoded by CINS_RS02475.
- Glycerol-3-phosphate + CDP-1,2-didodecanoylglycerol ⇌ CMP + Phosphatidylglycerophosphate didodecanoyl in the cytosol. Phosphatidylglycerol synthase (n-C12:0) (EC 2.7.8.5), encoded by pgsA.
- H2O + Phosphatidylglycerophosphate didodecanoyl → Phosphate + H+ + Phosphatidylglycerol didodecanoyl in the cytosol. phosphatidylglycerol phosphate phosphatase (n-C14:0) (EC 3.1.3.27), encoded by CINS_RS01195.
- ATP + 1,2-Diacyl-sn-glycerol didodecanoyl ⇌ ADP + 1,2-didodecanoyl-sn-glycerol 3-phosphate in the cytosol. diacylglycerol kinase (n-C12:0) (EC 2.7.1.107), encoded by CINS_RS00240.
- Glycerol-3-phosphate + Myristoyl-ACP → ACP + 1-tetradecanoyl-sn-glycerol 3-phosphate in the cytosol. glycerol-3-phosphate acyltransferase (C14:0) (EC 2.3.1.15), encoded by plsY and plsX.
- H+ + Myristoyl-ACP + 1-tetradecanoyl-sn-glycerol 3-phosphate → ACP + 1,2-ditetradecanoyl-sn-glycerol 3-phosphate in the cytosol. 1-tetradecanoyl-sn-glycerol 3-phosphate O-acyltransferase (n-C14:0) (EC 2.3.1.51), encoded by CINS_RS03410.
- CTP + 1,2-ditetradecanoyl-sn-glycerol 3-phosphate ⇌ PPi + H+ + CDP-1,2-ditetradecanoylglycerol in the cytosol. CDP-diacylglycerol synthetase (n-C14:0) (EC 2.7.7.41), encoded by CINS_RS07325.
- L-Serine + CDP-1,2-ditetradecanoylglycerol → CMP + 2 H+ + phosphatidylserine ditetradecanoyl in the cytosol. Phosphatidylserine syntase (n-C14:0) (EC 2.7.8.8), encoded by pssA.
- 2 H+ + phosphatidylserine ditetradecanoyl ⇌ CO2 + phosphatidylethanolamine ditetradecanoyl in the cytosol. Phosphatidylserine decarboxylase (n-C14:0) (EC 4.1.1.65), encoded by CINS_RS02475.
- Glycerol-3-phosphate + CDP-1,2-ditetradecanoylglycerol ⇌ CMP + Phosphatidylglycerophosphate ditetradecanoyl in the cytosol. Phosphatidylglycerol synthase (n-C14:0) (EC 2.7.8.5), encoded by pgsA.
- H2O + Phosphatidylglycerophosphate ditetradecanoyl → Phosphate + H+ + Phosphatidylglycerol ditetradecanoyl in the cytosol. phosphatidylglycerol phosphate phosphatase (n-C14:0) (EC 3.1.3.27), encoded by CINS_RS01195.
- ATP + 1,2-Diacyl-sn-glycerol ditetradecanoyl ⇌ ADP + 1,2-ditetradecanoyl-sn-glycerol 3-phosphate in the cytosol. diacylglycerol kinase (n-C14:0) (EC 2.7.1.107), encoded by CINS_RS00240.
- 2 H+ + Glycerol-3-phosphate + Octadecenoyl-ACP → ACP + 1-octadec-11-enoyl-sn-glycerol 3-phosphate in the cytosol. glycerol-3-phosphate acyltransferase (C18:1) (EC 2.3.1.15), encoded by plsY and plsX.
- H+ + Octadecenoyl-ACP + 1-octadec-11-enoyl-sn-glycerol 3-phosphate → ACP + 1,2-dioctadec-11-enoyl-sn-glycerol 3-phosphate in the cytosol. 1-octadec-7-enoyl-sn-glycerol 3-phosphate O-acyltransferase (n-C18:1) (EC 2.3.1.51), encoded by CINS_RS03410.
- 2 H+ + Glycerol-3-phosphate + Tetradecenoyl-ACP → ACP + 1-tetradec-7-enoyl-sn-glycerol 3-phosphate in the cytosol. glycerol-3-phosphate acyltransferase (C14:1) (EC 2.3.1.15), encoded by plsY and plsX.
- H+ + Tetradecenoyl-ACP + 1-tetradec-7-enoyl-sn-glycerol 3-phosphate → ACP + 1,2-ditetradec-7-enoyl-sn-glycerol 3-phosphate in the cytosol. 1-tetradec-7-enoyl-sn-glycerol 3-phosphate O-acyltransferase (n-C14:1) (EC 2.3.1.51), encoded by CINS_RS03410.
- 2 H+ + Glycerol-3-phosphate + Hexadecenoyl-ACP → ACP + 1-hexadec-9-enoyl-sn-glycerol 3-phosphate in the cytosol. glycerol-3-phosphate acyltransferase (C16:1) (EC 2.3.1.15), encoded by plsY and plsX.
- H+ + Hexadecenoyl-ACP + 1-hexadec-9-enoyl-sn-glycerol 3-phosphate → ACP + 1,2-dihexadec-9-enoyl-sn-glycerol 3-phosphate in the cytosol. 1-hexadec-7-enoyl-sn-glycerol 3-phosphate O-acyltransferase (n-C16:1) (EC 2.3.1.51), encoded by CINS_RS03410.
- CTP + 1,2-dihexadec-9-enoyl-sn-glycerol 3-phosphate ⇌ PPi + H+ + CDP-1,2-dihexadec-9-enoylglycerol in the cytosol. CDP-diacylglycerol synthetase (n-C16:1) (EC 2.7.7.41), encoded by CINS_RS07325.
- L-Serine + CDP-1,2-dihexadec-9-enoylglycerol → CMP + 2 H+ + phosphatidylserine dihexadec-9-enoyl in the cytosol. Phosphatidylserine syntase (n-C16:1) (EC 2.7.8.8), encoded by pssA.
- 2 H+ + phosphatidylserine dihexadec-9-enoyl ⇌ CO2 + phosphatidylethanolamine dihexadec-9enoyl in the cytosol. Phosphatidylserine decarboxylase (n-C16:1) (EC 4.1.1.65), encoded by CINS_RS02475.
- Glycerol-3-phosphate + CDP-1,2-dihexadec-9-enoylglycerol ⇌ CMP + Phosphatidylglycerophosphate dihexadec-9-enoyl in the cytosol. Phosphatidylglycerol synthase (n-C16:1) (EC 2.7.8.5), encoded by pgsA.
- H2O + Phosphatidylglycerophosphate dihexadec-9-enoyl → Phosphate + H+ + Phosphatidylglycerol dihexadec-9-enoyl in the cytosol. phosphatidylglycerol phosphate phosphatase (n-C16:1) (EC 3.1.3.27), encoded by CINS_RS01195.
- ATP + 1,2-Diacyl-sn-glycerol dihexadec-9-enoyl ⇌ ADP + 1,2-dihexadec-9-enoyl-sn-glycerol 3-phosphate in the cytosol. diacylglycerol kinase (n-C16:1) (EC 2.7.1.107), encoded by CINS_RS00240.
- 2 H+ + Glycerol-3-phosphate + Palmitoyl-ACP → ACP + 1-hexadecanoyl-sn-glycerol 3-phosphate in the cytosol. glycerol-3-phosphate acyltransferase (C16:0) (EC 2.3.1.15), encoded by plsY and plsX.
- H+ + Palmitoyl-ACP + 1-hexadecanoyl-sn-glycerol 3-phosphate → ACP + 1,2-dihexadecanoyl-sn-glycerol 3-phosphate in the cytosol. 1-hexadecanoyl-sn-glycerol 3-phosphate O-acyltransferase (n-C16:0) (EC 2.3.1.51), encoded by CINS_RS03410.